gapfilled_cpd00557_c0 (C-CoMP-STC/GEM-mit1002): Transport
Organism: an organism or community that the file does not name
74 reactions and 88 genes.
The model file names no subsystems; reactions are grouped by the subsystem or pathway that their identifiers have in BiGG, VMH, KEGG or MetaCyc, so a group may be only a fragment of its pathway.

1. Transport of dicarboxylates, extracellular (rxn05561_c0), EC 2.A.56.-.-
   H+ [extracellular] + Fumarate [extracellular] <-> H+ [cytosol] + Fumarate [cytosol]
   Genes: 2342

2. hydrogenase (ubiquinone-8: 2 protons) (periplasm) (rxn08734_c0), EC 1.18.99.1
   2 H+ [cytosol] + H2 [cytosol] + Ubiquinone-8 [cytosol] -> 2 H+ [extracellular] + Ubiquinol-8 [cytosol]
   Genes: 3728 or 3503

3. Transport of succinate, extracellular (rxn05654_c0), EC 2.A.56.-.-
   Succinate [extracellular] + H+ [extracellular] <-> Succinate [cytosol] + H+ [cytosol]
   Genes: 2342

4. Lead (Pb+2) ABC transporter (rxn10344_c0)
   H2O [cytosol] + ATP [cytosol] + Pb [cytosol] -> ADP [cytosol] + Phosphate [cytosol] + H+ [cytosol] + Pb [extracellular]
   Genes: 275 or 318

5. phosphate ABC transporter permease protein (rxn11268_c0)
   PPi [cytosol] + H+ [cytosol] -> PPi [extracellular] + H+ [extracellular]
   Genes: 856

6. Na+/Proline-L symporter (rxn05221_c0)
   L-Proline [extracellular] + Na+ [extracellular] <-> L-Proline [cytosol] + Na+ [cytosol]
   Genes: 1236 or 1805

7. Cadmium-translocating P-type ATPase (rxn05516_c0), EC 3.6.3.3, 3.6.3.46, 3.A.3.-.-
   H2O [cytosol] + ATP [cytosol] + Cd2+ [cytosol] -> ADP [cytosol] + Phosphate [cytosol] + H+ [cytosol] + Cd2+ [extracellular]
   Genes: 275 or 318

8. cadminum transport out via antiport (rxn05517_c0)
   H+ [extracellular] + K+ [extracellular] + Cd2+ [cytosol] <-> H+ [cytosol] + K+ [cytosol] + Cd2+ [extracellular]
   Genes: 1975 or 290 or 3714 or 1974

9. Cob(1)alamin transport via ABC system (periplasm) (rxn08192_c0), EC 3.6.3.33
   H2O [cytosol] + ATP [cytosol] + Cbl [extracellular] -> ADP [cytosol] + Phosphate [cytosol] + H+ [cytosol] + Cbl [cytosol]
   Genes: 3039 or 1341

10. INSt2r (rxn05316_c0)
   H+ [extracellular] + Inosine [extracellular] <-> H+ [cytosol] + Inosine [cytosol]
   Genes: 1195

11. Na+/glutamate symport (rxn05298_c0)
   L-Glutamate [extracellular] + Na+ [extracellular] <-> L-Glutamate [cytosol] + Na+ [cytosol]
   Genes: 1479

12. GLUt2 (rxn05297_c0)
   L-Glutamate [extracellular] + H+ [extracellular] <-> L-Glutamate [cytosol] + H+ [cytosol]
   Genes: 1479 or 1634

13. Transport of cytidine, extracellular (rxn05198_c0)
   H+ [extracellular] + Cytidine [extracellular] <-> H+ [cytosol] + Cytidine [cytosol]
   Genes: 1195

14. calcium transport in/out via proton antiporter (rxn05514_c0), EC 2.A.19.-.-
   Ca2+ [cytosol] + H+ [extracellular] <-> Ca2+ [extracellular] + H+ [cytosol]
   Genes: 1329 or 813

15. NAD(P) transhydrogenase (periplasm) (rxn09295_c0), EC 1.6.1.1
   NADH [cytosol] + NADP [cytosol] + 2 H+ [extracellular] <-> NAD [cytosol] + NADPH [cytosol] + 2 H+ [cytosol]
   Genes: 3260 or 3788 or 3786 or 3787

16. Transport of thymidine, extracellular (rxn05200_c0)
   H+ [extracellular] + Thymidine [extracellular] <-> H+ [cytosol] + Thymidine [cytosol]
   Genes: 1195

17. transport of (r)-3-hydroxybutanoate [extraorganism-cytosol](passive) (rxn12405_c0)
   (R)-3-Hydroxybutanoate [extracellular] <-> (R)-3-Hydroxybutanoate [cytosol]
   Genes: 1398

18. Ammonia transport via diffusion (rxn05466_c0)
   NH3 [extracellular] <-> NH3 [cytosol]
   Genes: 400 or 1749

19. nickel transport via ABC system (rxn05174_c0), EC 3.6.3.24, 7.2.2.i
   H2O [cytosol] + ATP [cytosol] + Ni2+ [extracellular] -> ADP [cytosol] + Phosphate [cytosol] + H+ [cytosol] + Ni2+ [cytosol]
   Genes: 2834 or 2836

20. potassium irreversible transport via proton symporter (rxn05595_c0), EC 2.A.37.-.-
   H+ [extracellular] + K+ [extracellular] <-> H+ [cytosol] + K+ [cytosol]
   Genes: 16 or 15

21. phosphate-transporting ATPase (rxn05145_c0), EC 3.6.3.27, 3.A.1.7.-, 7.3.2.1
   H2O [cytosol] + ATP [cytosol] + Phosphate [extracellular] -> ADP [cytosol] + 2 Phosphate [cytosol] + H+ [cytosol]
   Genes: 732 or 852 or 854 or 1729 or 853

22. cytochrome oxidase bo3 (ubiquinol-8: 2.5 protons) (rxn10113_c0)
   0.5 O2 [cytosol] + 2.5 H+ [cytosol] + Ubiquinol-8 [cytosol] -> H2O [cytosol] + 2.5 H+ [extracellular] + Ubiquinone-8 [cytosol]
   Genes: 1865 or 3805 or 3808 or (794 and 795) or 3806 or 3807 or ((3727 or 3504) and (3728 or 3503))

23. Transport of deoxyadenosine, extracellular (rxn05317_c0)
   H+ [extracellular] + Deoxyadenosine [extracellular] <-> H+ [cytosol] + Deoxyadenosine [cytosol]
   Genes: 1195

24. Uridine permease (rxn05199_c0)
   H+ [extracellular] + Uridine [extracellular] <-> H+ [cytosol] + Uridine [cytosol]
   Genes: 1195

25. Hexadecanoate transport via proton symport (rxn10162_c0)
   H+ [extracellular] + Palmitate [extracellular] <-> H+ [cytosol] + Palmitate [cytosol]
   Genes: 3769

26. Transport of deoxycytidine, extracellular (rxn05205_c0)
   H+ [extracellular] + Deoxycytidine [extracellular] <-> H+ [cytosol] + Deoxycytidine [cytosol]
   Genes: 3387

27. L-carnitine outward transport (H+ antiport) (rxn08262_c0)
   H+ [extracellular] + Carnitine [extracellular] <-> H+ [cytosol] + Carnitine [cytosol]
   Genes: 73

28. D-xylose transport in via proton symport (rxn05671_c0)
   H+ [extracellular] + Xylose [extracellular] <-> H+ [cytosol] + Xylose [cytosol]
   Genes: 3723

29. Aspartate-H+ symport (rxn05217_c0)
   L-Aspartate [extracellular] + H+ [extracellular] <-> L-Aspartate [cytosol] + H+ [cytosol]
   Genes: 1479 or 1634

30. L-alanine transport in via proton symport (rxn05496_c0)
   L-Alanine [extracellular] + H+ [extracellular] <-> L-Alanine [cytosol] + H+ [cytosol]
   Genes: 1441

31. Alanine-Sodium symporter (rxn05215_c0)
   L-Alanine [extracellular] + Na+ [extracellular] <-> L-Alanine [cytosol] + Na+ [cytosol]
   Genes: 1441

32. Xanthine ion-coupled transport (rxn05202_c0), EC 2.A.40.-.-
   H+ [extracellular] + XAN [extracellular] <-> H+ [cytosol] + XAN [cytosol]
   Genes: 1524

33. allantoin transport in via proton symport (rxn05682_c0)
   H+ [extracellular] + Allantoin [extracellular] <-> H+ [cytosol] + Allantoin [cytosol]
   Genes: 3348

34. Heme transport via ABC system (rxn05148_c0)
   H2O [cytosol] + ATP [cytosol] + Heme [extracellular] -> ADP [cytosol] + Phosphate [cytosol] + Heme [cytosol] + H+ [cytosol]
   Genes: 939 or 937 or 938 or 936

35. D-alanine transport via proton symport (rxn05494_c0), EC 2.A.3.1.-
   H+ [extracellular] + D-Alanine [extracellular] <-> H+ [cytosol] + D-Alanine [cytosol]
   Genes: 1441

36. D-galactose transport in via proton symport (rxn05566_c0)
   H+ [extracellular] + Galactose [extracellular] <-> H+ [cytosol] + Galactose [cytosol]
   Genes: 3049

37. cytosine transport in via proton symport (rxn05527_c0)
   H+ [extracellular] + Cytosine [extracellular] <-> H+ [cytosol] + Cytosine [cytosol]
   Genes: 3348

38. glycine transport in via sodium symport (periplasm) (rxn08661_c0)
   Glycine [extracellular] + Na+ [extracellular] <-> Glycine [cytosol] + Na+ [cytosol]
   Genes: 2309

39. Thiamine transporter (rxn09657_c0)
   H+ [extracellular] + Thiamin [extracellular] <-> H+ [cytosol] + Thiamin [cytosol]
   Genes: 3348

40. acetoacetate transport via proton symport (rxn05484_c0)
   H+ [extracellular] + Acetoacetate [extracellular] <-> H+ [cytosol] + Acetoacetate [cytosol]
   Genes: 2470

41. Butyrate transport via proton symport, reversible (rxn05683_c0)
   H+ [extracellular] + Butyrate [extracellular] <-> H+ [cytosol] + Butyrate [cytosol]
   Genes: 2470

42. L-lactate reversible transport via proton symport (rxn05602_c0)
   H+ [extracellular] + L-Lactate [extracellular] <-> H+ [cytosol] + L-Lactate [cytosol]
   Genes: 2583

43. Inorganic phosphate transporter (rxn05312_c0), EC 2.A.20.-.-
   Phosphate [cytosol] + H+ [cytosol] -> Phosphate [extracellular] + H+ [extracellular]
   Genes: 856

44. ZN2t4 (rxn05315_c0)
   Zn2+ [cytosol] + H+ [extracellular] + K+ [extracellular] <-> Zn2+ [extracellular] + H+ [cytosol] + K+ [cytosol]
   Genes: 1975 or 290 or 3714 or 1974

45. sulfate-transporting ATPase (rxn05153_c0), EC 3.6.3.25
   H2O [cytosol] + ATP [cytosol] + Sulfate [extracellular] -> ADP [cytosol] + Phosphate [cytosol] + Sulfate [cytosol] + H+ [cytosol]
   Genes: 1842

46. sulfate transport in via proton symport (rxn05651_c0), EC 2.A.53.-.-
   Sulfate [extracellular] + H+ [extracellular] <-> Sulfate [cytosol] + H+ [cytosol]
   Genes: 678

47. Proton sodium antiport (rxn05209_c0)
   H+ [cytosol] + Na+ [extracellular] <-> H+ [extracellular] + Na+ [cytosol]
   Genes: 3048 or 2494 or ((72 or 3718 or 1947) and 522) or 522 or 504 or 1329 or 813 or 379

48. Nitrate reductase (Menaquinol-8) (periplasm) (rxn09003_c0)
   2 H+ [cytosol] + Nitrate [cytosol] + Menaquinol 8 [cytosol] <-> H2O [cytosol] + 2 H+ [extracellular] + Nitrite [cytosol] + Menaquinone 8 [cytosol]
   Genes: 681 or 679

49. Nitrate reductase cytochrome-c type (2 protons translocated) (rxn14427_c0)
   3 H+ [extracellular] + Nitrate [cytosol] + Cytochrome-C-red [cytosol] <-> H2O [cytosol] + Nitrite [cytosol] + Cytochrome-C-ox [cytosol]
   Genes: 680 or 681 or 679

50. Glycine betaine transport via proton symport, reversible (rxn05579_c0), EC 2.A.1.6.-
   H+ [extracellular] + BET [extracellular] <-> H+ [cytosol] + BET [cytosol]
   Genes: 73

51. Tetradecanoate transport via proton symport (rxn10163_c0)
   H+ [extracellular] + Myristic acid [extracellular] <-> H+ [cytosol] + Myristic acid [cytosol]
   Genes: 3769

52. manganese transport in via proton symport (rxn05618_c0), EC 2.A.55.-.-
   Mn2+ [extracellular] + H+ [extracellular] -> Mn2+ [cytosol] + H+ [cytosol]
   Genes: 3070

53. Guanosine ion-coupled transport (rxn05204_c0)
   H+ [extracellular] + Guanosine [extracellular] <-> H+ [cytosol] + Guanosine [cytosol]
   Genes: 1195

54. Nitrate reductase (Ubiquinol-8) (periplasm) (rxn09001_c0), EC 1.7.99.4
   2 H+ [cytosol] + Nitrate [cytosol] + Ubiquinol-8 [cytosol] -> H2O [cytosol] + 2 H+ [extracellular] + Nitrite [cytosol] + Ubiquinone-8 [cytosol]
   Genes: 681

55. Mercury (Hg+2) ABC transporter (periplasm) (rxn08715_c0)
   H2O [cytosol] + ATP [cytosol] + Hg2+ [cytosol] -> ADP [cytosol] + Phosphate [cytosol] + H+ [cytosol] + Hg2+ [extracellular]
   Genes: 275 or 318

56. D-glucose transport via PEP:Pyr PTS (rxn05226_c0)
   D-Glucose [extracellular] + Phosphoenolpyruvate [cytosol] <-> Pyruvate [cytosol] + D-glucose-6-phosphate [cytosol]
   Genes: 803

57. phosphate transport in/out via three Na+ symporter (rxn05313_c0), EC 2.A.58.-.-
   Phosphate [extracellular] + 3 Na+ [extracellular] <-> Phosphate [cytosol] + 3 Na+ [cytosol]
   Genes: 3406 or 3165

58. cytochrome oxidase bd (menaquinol-8: 2 protons) (periplasm) (rxn08287_c0)
   0.5 O2 [cytosol] + 2 H+ [cytosol] + Menaquinol 8 [cytosol] -> H2O [cytosol] + 2 H+ [extracellular] + Menaquinone 8 [cytosol]
   Genes: 3728 or 3503 or 795 or 3808 or 3806 or 794 or 3727 or 3504 or 1865 or 3805 or 3807

59. cytochrome-c oxidase (H+/e- = 2) (rxn10043_c0), EC 1.9.3.1
   0.5 O2 [cytosol] + 6 H+ [cytosol] + 2 Cytochrome c2+ [cytosol] -> H2O [cytosol] + 4 H+ [extracellular] + 2 Cytochrome c3+ [cytosol]
   Genes: (4028 or 3913) and (4027 or 3914) and (3911 or 4028)

60. Vitamin ABC transport (rxn05187_c0)
   H2O [cytosol] + ATP [cytosol] + Vitamin B12 [extracellular] -> ADP [cytosol] + Phosphate [cytosol] + H+ [cytosol] + Vitamin B12 [cytosol]
   Genes: 3039 or 1341

61. choline transport via proton symport (periplasm) (rxn08213_c0)
   H+ [extracellular] + Choline [extracellular] <-> H+ [cytosol] + Choline [cytosol]
   Genes: 73 or 3219

62. Uracil permease (rxn05197_c0), EC 2.A.40.-.-
   H+ [extracellular] + Uracil [extracellular] <-> H+ [cytosol] + Uracil [cytosol]
   Genes: 3348

63. Octadecanoate transport via proton symport (rxn10161_c0)
   H+ [extracellular] + ocdca [extracellular] <-> H+ [cytosol] + ocdca [cytosol]
   Genes: 3769

64. Potassium uptake (rxn05206_c0), EC 1.A.1.-.-
   K+ [extracellular] <-> K+ [cytosol]
   Genes: 1534 or 3234 or 2407 or 1692 or 3632

65. adenine transport in via proton symport (rxn05491_c0)
   H+ [extracellular] + Adenine [extracellular] <-> H+ [cytosol] + Adenine [cytosol]
   Genes: 1195

66. Adenosylcobalamin transport via ABC system (periplasm) (rxn08070_c0), EC 3.6.3.33
   H2O [cytosol] + ATP [cytosol] + Calomide [extracellular] -> ADP [cytosol] + Phosphate [cytosol] + H+ [cytosol] + Calomide [cytosol]
   Genes: 1341 or 3039

67. H2Ot5 (rxn05319_c0)
   H2O [cytosol] -> H2O [extracellular]

68. Mg2+-importing ATPase (rxn08924_c0), EC 3.6.3.2, 7.2.2.m
   H2O [cytosol] + ATP [cytosol] + Mg [extracellular] -> ADP [cytosol] + Phosphate [cytosol] + H+ [cytosol] + Mg [cytosol]

69. ATP phosphohydrolase (ferric-ion-transporting) (rxn05195_c0), EC 3.6.3.30, 7.2.2.e
   H2O [cytosol] + ATP [cytosol] + fe3 [extracellular] -> ADP [cytosol] + Phosphate [cytosol] + H+ [cytosol] + fe3 [cytosol]

70. O2 transport via diffusion (rxn05468_c0)
   O2 [extracellular] <-> O2 [cytosol]

71. Methanol diffusion (rxn10570_c0)
   Methanol [extracellular] <-> Methanol [cytosol]

72. CO2 transporter via diffusion (rxn05467_c0)
   CO2 [extracellular] <-> CO2 [cytosol]

73. Copper transport via ABC system (rxn10481_c0)
   H2O [cytosol] + ATP [cytosol] + Cu2+ [extracellular] -> ADP [cytosol] + Phosphate [cytosol] + Cu2+ [cytosol] + H+ [cytosol]
   Genes: 2054 or 275 or 318

74. Copper-transporting ATPase (rxn05528_c0), EC 3.6.3.-, 3.6.3.4, 3.A.3.-.-
   H2O [cytosol] + ATP [cytosol] + Cu2+ [cytosol] -> ADP [cytosol] + Phosphate [cytosol] + Cu2+ [extracellular] + H+ [cytosol]
   Genes: 2054 or 275 or 318